mannitol cycle in an organism or community that the file does not name
Subsystem of 1_base (AuReMe/MeneVal), a genome-scale metabolic model of an organism or community that the file does not name. It holds 3 reactions and 4 genes.

- D-mannitol 1-phosphate + NAD+ ⇌ H+ + β-D-fructofuranose 6-phosphate + NADH in the cytosol. Mannitol-1-phosphate 5-dehydrogenase, encoded by c4417.
- keto-D-fructose → β-D-fructofuranose in the cytosol. RXN-14515, no gene assigned.
- β-D-fructofuranose + ATP → H+ + β-D-fructofuranose 6-phosphate + ADP in the cytosol. ATP:D-fructose 6-phosphotransferase, encoded by (c0503) or (c4014 and c4021) or (c4014) or (c4021).